Pathway: Viral life cycle - HIV-1 - Sphingopyxis macrogoltabida EY-1
KEGG pathway smag03250
Organism: Sphingopyxis macrogoltabida EY-1 (Prokaryotes > Bacteria > Alphaproteobacteria > Sphingopyxis)
Derived from the reference map by orthology, which does not show that the pathway is active here.
Class: Genetic Information Processing > Information processing in viruses

Genes
- AN936_17435: peptidylprolyl isomerase [K03767; EC 5.2.1.8]
